Tyrosine metabolism in Staphylococcus epidermidis VCU118
Subsystem of AGORA2 Staphylococcus epidermidis VCU118, a genome-scale metabolic model of Staphylococcus epidermidis VCU118, version 2.01. It holds 7 reactions and 15 genes.

1. 3, 4-Dihydroxyphenylethyleneglycol:NAD+ Oxidoreductase (34DHOXPEGOX), EC 1.1.1.1
   3,4-Dihydroxymandelaldehyde + H+ + NADH <-> 3,4-Dihydroxyphenylethyleneglycol + NAD+  (cytosol)
   Genes: WP_002458223.1 or SEVCU118_RS00050 or SEVCU118_RS08725 or WP_002486642.1
   Rhea 31150; KEGG R04880; MetaNetX MNXR94833

2. 2-oxo-hept-3-ene-1,7-dioate hydratase (OHEDH), EC 4.2.1.-
   2-Oxohept-3-ene-1,7-dioate + H2O -> 2,4-Dihydroxyhept-2-enedioate  (cytosol)
   Genes: SEVCU118_RS04210
   MetaNetX MNXR83522

3. prephenate dehydrogenase (PPND), EC 1.3.1.12
   NAD+ + Prephenate -> 3-(4-hydroxyphenyl)pyruvate + CO2 + NADH  (cytosol)
   Genes: 904336.3.1690_15.peg
   MetaNetX MNXR4402

4. 4-Hydroxyphenylpyruvate:oxygen oxidoreductase (decarboxylating) (34HPPORdc)
   2 3-(4-hydroxyphenyl)pyruvate + O2 -> 2 4-hydroxyphenylacetate + 2 CO2  (cytosol)
   Genes: WP_002486435.1

5. Tyrosine Transaminase (TYRTA), EC 2.6.1.1, 2.6.1.5, 2.6.1.57, 2.6.1.9
   2-Oxoglutarate + L-tyrosine <-> 3-(4-hydroxyphenyl)pyruvate + L-glutamate  (cytosol)
   Genes: 904336.3.1851_21.peg or 904336.3.633_17.peg or 904336.3.693_21.peg
   KEGG R00734; MetaNetX MNXR105000

6. PrephenateNADP+ oxidoreductase(decarboxylating) (PPND2), EC 1.3.1.13
   NADP+ + Prephenate -> 3-(4-hydroxyphenyl)pyruvate + CO2 + NADPH  (cytosol)
   Genes: WP_002487209.1 or SEVCU118_RS03525
   MetaNetX MNXR4403

7. ATP:[protein]-L-tyrosine O-phosphotransferase (receptor-type) (PTPT)
   ATP + H+ + Protein tyrosine <-> Protein Tyrosine Phosphate + ADP  (cytosol)
   Genes: WP_002487304.1 or WP_002446341.1 or WP_002487307.1

Genes: WP_002458223.1, SEVCU118_RS00050, SEVCU118_RS08725, WP_002486642.1, WP_002486435.1, SEVCU118_RS04210, 904336.3.1690_15.peg, WP_002487209.1, SEVCU118_RS03525, WP_002487304.1, WP_002446341.1, WP_002487307.1, 904336.3.1851_21.peg, 904336.3.633_17.peg, 904336.3.693_21.peg